One subsystem of AGORA2 Streptococcus sanguinis SK115, a genome-scale metabolic model of Streptococcus sanguinis SK115, version 2.01: 105 reactions and 5 genes.

reaction | equation | compartment | EC | gene rule | PMID
10-methyl-undecanoyl-ACPmalonyl-[acyl-carrier-protein] C-acyltransferase (decarboxylating) | 10-methyl-undecanoyl-ACP + H+ + Malonyl-[acyl-carrier protein] → 12-methyl-3-oxo-tridecanoyl-ACP + acyl carrier protein + CO2 | cytosol | 2.3.1.41 | HMPREF9382_RS00535 and HMPREF9382_RS00510 | -
12-methyl-3-oxo-tridecanoyl-ACPNADP+ oxidoreductase | 12-methyl-3-oxo-tridecanoyl-ACP + H+ + NADPH ⇌ 12-methyl-3-hydroxy-tridecanoyl-ACP + NADP+ | cytosol | 1.1.1.100 | HMPREF9382_RS00515 | -
12-methyl-tridecanoyl-ACPmalonyl-[acyl-carrier-protein] C-acyltransferase (decarboxylating) | 12-methyl-tridecanoyl-ACP + H+ + Malonyl-[acyl-carrier protein] → 14-methyl-3-oxo-pentadecanoyl-ACP + acyl carrier protein + CO2 | cytosol | 2.3.1.41 | HMPREF9382_RS00510 and HMPREF9382_RS00535 | -
14-methyl-3-oxo-pentadecanoyl-ACPNADP+ oxidoreductase | 14-methyl-3-oxo-pentadecanoyl-ACP + H+ + NADPH ⇌ 14-methyl-3-hydroxy-pentadecanoyl-ACP + NADP+ | cytosol | 1.1.1.100 | HMPREF9382_RS00515 | -
2-methylpropionyl-ACPmalonyl-[acyl-carrier-protein] C-acyltransferase (decarboxylating) | 2-methylpropionyl-ACP,isobutyryl-ACP + H+ + Malonyl-[acyl-carrier protein] → 4-methyl-3-oxo-pentanoyl-ACP + acyl carrier protein + CO2 | cytosol | 2.3.1.41 | HMPREF9382_RS00510 and HMPREF9382_RS00535 | -
4-methyl-3-oxo-pentanoyl-ACPNADP+ oxidoreductase | 4-methyl-3-oxo-pentanoyl-ACP + H+ + NADPH ⇌ 4-methyl-3-hydroxy-pentanoyl-ACP + NADP+ | cytosol | 1.1.1.100 | HMPREF9382_RS00515 | -
3-methylbutanoyl-ACPmalonyl-[acyl-carrier-protein] C-acyltransferase (decarboxylating) | 3-methylbutanoyl-ACP,isovaleryl-ACP + H+ + Malonyl-[acyl-carrier protein] → 5-methyl-3-oxo-hexanoyl-ACP + acyl carrier protein + CO2 | cytosol | 2.3.1.41 | HMPREF9382_RS00535 and HMPREF9382_RS00510 | -
5-methyl-3-oxo-hexanoyl-ACPNADP+ oxidoreductase | 5-methyl-3-oxo-hexanoyl-ACP + H+ + NADPH ⇌ 5-methyl-3-hydroxy-hexanoyl-ACP + NADP+ | cytosol | 1.1.1.100 | HMPREF9382_RS00515 | -
5-methyl-3-hydroxy-hexanoyl-ACP hydro-lyase | 5-methyl-3-hydroxy-hexanoyl-ACP → 5-methyl-trans-hex-2-enoyl-ACP + H2O | cytosol | 4.2.1.59 | - | -
5mthex2eACP[c][e]:nad[c]P+ oxidoreductase (A-specific) | 5-methyl-trans-hex-2-enoyl-ACP + H+ + NADPH → 5-methyl-hexanoyl-ACP + NADP+ | cytosol | 1.3.1.10 | - | -
5-methyl-hexanoyl-ACPmalonyl-[acyl-carrier-protein] C-acyltransferase (decarboxylating) | 5-methyl-hexanoyl-ACP + H+ + Malonyl-[acyl-carrier protein] → 7-methyl-3-oxo-octanoyl-ACP + acyl carrier protein + CO2 | cytosol | 2.3.1.41 | HMPREF9382_RS00535 and HMPREF9382_RS00510 | -
7-methyl-3-oxo-octanoyl-ACPNADP+ oxidoreductase | 7-methyl-3-oxo-octanoyl-ACP + H+ + NADPH ⇌ 7-methyl-3-hydroxy-octanoyl-ACP + NADP+ | cytosol | 1.1.1.100 | HMPREF9382_RS00515 | -
7-methyl-3-hydroxy-octanoyl-ACP hydro-lyase | 7-methyl-3-hydroxy-octanoyl-ACP → 7-methyl-trans-oct-2-enoyl-ACP + H2O | cytosol | 4.2.1.59 | - | -
7mtoct2eACP[c][e]:nad[c]P+ oxidoreductase (A-specific) | 7-methyl-trans-oct-2-enoyl-ACP + H+ + NADPH → 7-methyl-octanoyl-ACP + NADP+ | cytosol | 1.3.1.10 | - | -
7-methyl-octanoyl-ACPmalonyl-[acyl-carrier-protein] C-acyltransferase (decarboxylating) | 7-methyl-octanoyl-ACP + H+ + Malonyl-[acyl-carrier protein] → 9-methyl-3-oxo-decanoyl-ACP + acyl carrier protein + CO2 | cytosol | 2.3.1.41 | HMPREF9382_RS00535 and HMPREF9382_RS00510 | -
9-methyl-3-oxo-decanoyl-ACPNADP+ oxidoreductase | 9-methyl-3-oxo-decanoyl-ACP + H+ + NADPH ⇌ 9-methyl-3-hydroxy-decanoyl-ACP + NADP+ | cytosol | 1.1.1.100 | HMPREF9382_RS00515 | -
9-methyl-3-hydroxy-decanoyl-ACP hydro-lyase | 9-methyl-3-hydroxy-decanoyl-ACP → 9-methyl-trans-dec-2-enoyl-ACP + H2O | cytosol | 4.2.1.59 | - | -
9-methyl-trans-dec-2-enoyl-ACPNAD+ oxidoreductase (A-specific) | 9-methyl-trans-dec-2-enoyl-ACP + H+ + NADH → 9-methyl-decanoyl-ACP + NAD+ | cytosol | 1.3.1.9 | - | -
9-methyl-decanoyl-ACPmalonyl-[acyl-carrier-protein] C-acyltransferase (decarboxylating) | 9-methyl-decanoyl-ACP + H+ + Malonyl-[acyl-carrier protein] → 11-methyl-3-oxo-dodecanoyl-ACP + acyl carrier protein + CO2 | cytosol | 2.3.1.41 | HMPREF9382_RS00510 and HMPREF9382_RS00535 | -
11-methyl-3-oxo-dodecanoyl-ACPNADP+ oxidoreductase | 11-methyl-3-oxo-dodecanoyl-ACP + H+ + NADPH ⇌ 11-methyl-3-hydroxy-dodecanoyl-ACP + NADP+ | cytosol | 1.1.1.100 | HMPREF9382_RS00515 | -
11-methyl-3-hydroxy-dodecanoyl-ACP hydro-lyase | 11-methyl-3-hydroxy-dodecanoyl-ACP → 11-methyl-trans-dodec-2-enoyl-ACP + H2O | cytosol | 4.2.1.59 | - | -
11-methyl-trans-dodec-2-enoyl-ACPNAD+ oxidoreductase (A-specific) | 11-methyl-trans-dodec-2-enoyl-ACP + H+ + NADH → 11-methyl-dodecanoyl-ACP + NAD+ | cytosol | 1.3.1.9 | - | -
11-methyl-dodecanoyl-ACPmalonyl-[acyl-carrier-protein] C-acyltransferase (decarboxylating) | 11-methyl-dodecanoyl-ACP + H+ + Malonyl-[acyl-carrier protein] → 13-methyl-3-oxo-tetra-decanoyl-ACP + acyl carrier protein + CO2 | cytosol | 2.3.1.41 | HMPREF9382_RS00510 and HMPREF9382_RS00535 | -
13-methyl-3-oxo-tetra-decanoyl-ACPNADP+ oxidoreductase | 13-methyl-3-oxo-tetra-decanoyl-ACP + H+ + NADPH ⇌ 13-methyl-3-hydroxy-tetra-decanoyl-ACP + NADP+ | cytosol | 1.1.1.100 | HMPREF9382_RS00515 | -
13-methyl-3-hydroxy-tetra-decanoyl-ACP hydro-lyase | 13-methyl-3-hydroxy-tetra-decanoyl-ACP → 13-methyl-trans-tetra-dec-2-enoyl-ACP + H2O | cytosol | 4.2.1.59 | - | -
13-methyl-trans-tetra-dec-2-enoyl-ACPNAD+ oxidoreductase (A-specific) | 13-methyl-trans-tetra-dec-2-enoyl-ACP + H+ + NADH → 13-methyl-tetra-decanoyl-ACP + NAD+ | cytosol | 1.3.1.9 | - | -
13-methyl-tetra-decanoyl-ACPmalonyl-[acyl-carrier-protein] C-acyltransferase (decarboxylating) | 13-methyl-tetra-decanoyl-ACP + H+ + Malonyl-[acyl-carrier protein] → 15-methyl-3-oxo-hexa-decanoyl-ACP + acyl carrier protein + CO2 | cytosol | 2.3.1.41 | HMPREF9382_RS00535 and HMPREF9382_RS00510 | -
15-methyl-3-oxo-hexa-decanoyl-ACPNADP+ oxidoreductase | 15-methyl-3-oxo-hexa-decanoyl-ACP + H+ + NADPH ⇌ 15-methyl-3-hydroxy-hexa-decanoyl-ACP + NADP+ | cytosol | 1.1.1.100 | HMPREF9382_RS00515 | -
15-methyl-3-hydroxy-hexa-decanoyl-ACP hydro-lyase | 15-methyl-3-hydroxy-hexa-decanoyl-ACP → 15-methyl-trans-hexa-dec-2-enoyl-ACP + H2O | cytosol | 4.2.1.59 | - | -
15-methyl-trans-hexa-dec-2-enoyl-ACPNAD+ oxidoreductase (A-specific) | 15-methyl-trans-hexa-dec-2-enoyl-ACP + H+ + NADH → 15-methyl-hexa-decanoyl-ACP + NAD+ | cytosol | 1.3.1.9 | - | -
4-methyl-3-oxo-hexanoyl-ACPmalonyl-[acyl-carrier-protein] C-acyltransferase (decarboxylating) | 2-methylbutanoyl-ACP,2-methylbutyryl-ACP + H+ + Malonyl-[acyl-carrier protein] → 4-methyl-3-oxo-hexanoyl-ACP + acyl carrier protein + CO2 | cytosol | 2.3.1.41 | HMPREF9382_RS00510 and HMPREF9382_RS00535 | -
4-methyl-3-oxo-hexanoyl-ACPNADP+ oxidoreductase | 4-methyl-3-oxo-hexanoyl-ACP + H+ + NADPH ⇌ 4-methyl-3-hydroxy-hexanoyl-ACP + NADP+ | cytosol | 1.1.1.100 | HMPREF9382_RS00515 | -
4-methyl-3-hydroxy-hexanoyl-ACP hydro-lyase | 4-methyl-3-hydroxy-hexanoyl-ACP → 4-methyl-trans-hex-2-enoyl-ACP + H2O | cytosol | 4.2.1.59 | - | -
4mthex2eACP[c][e]:nad[c]P+ oxidoreductase (A-specific) | 4-methyl-trans-hex-2-enoyl-ACP + H+ + NADPH → 4-methyl-hexanoyl-ACP + NADP+ | cytosol | 1.3.1.10 | - | -
4-methyl-hexanoyl-ACPmalonyl-[acyl-carrier-protein] C-acyltransferase (decarboxylating) | 4-methyl-hexanoyl-ACP + H+ + Malonyl-[acyl-carrier protein] → 6-methyl-3-oxo-octanoyl-ACP + acyl carrier protein + CO2 | cytosol | 2.3.1.41 | HMPREF9382_RS00510 and HMPREF9382_RS00535 | -
6-methyl-3-oxo-octanoyl-ACPNADP+ oxidoreductase | 6-methyl-3-oxo-octanoyl-ACP + H+ + NADPH ⇌ 6-methyl-3-hydroxy-octanoyl-ACP + NADP+ | cytosol | 1.1.1.100 | HMPREF9382_RS00515 | -
6-methyl-3-hydroxy-octanoyl-ACP hydro-lyase | 6-methyl-3-hydroxy-octanoyl-ACP → 6-methyl-trans-oct-2-enoyl-ACP + H2O | cytosol | 4.2.1.59 | - | -
6-methyl-trans-oct-2-enoyl-ACPNAD+ oxidoreductase (A-specific) | 6-methyl-trans-oct-2-enoyl-ACP + H+ + NADH → 6-methyl-octanoyl-ACP + NAD+ | cytosol | 1.3.1.9 | - | -
6-methyl-octanoyl-ACPmalonyl-[acyl-carrier-protein] C-acyltransferase (decarboxylating) | 6-methyl-octanoyl-ACP + H+ + Malonyl-[acyl-carrier protein] → 8-methyl-3-oxo-decanoyl-ACP + acyl carrier protein + CO2 | cytosol | 2.3.1.41 | HMPREF9382_RS00510 and HMPREF9382_RS00535 | -
8-methyl-3-oxo-decanoyl-ACPNADP+ oxidoreductase | 8-methyl-3-oxo-decanoyl-ACP + H+ + NADPH ⇌ 8-methyl-3-hydroxy-decanoyl-ACP + NADP+ | cytosol | 1.1.1.100 | HMPREF9382_RS00515 | -
8-methyl-3-hydroxy-decanoyl-ACP hydro-lyase | 8-methyl-3-hydroxy-decanoyl-ACP → 8-methyl-trans-dec-2-enoyl-ACP + H2O | cytosol | 4.2.1.59 | - | -
8-methyl-trans-dec-2-enoyl-ACPNAD+ oxidoreductase (A-specific) | 8-methyl-trans-dec-2-enoyl-ACP + H+ + NADH → 8-methyl-decanoyl-ACP + NAD+ | cytosol | 1.3.1.9 | - | -
8-methyl-decanoyl-ACPmalonyl-[acyl-carrier-protein] C-acyltransferase (decarboxylating) | 8-methyl-decanoyl-ACP + H+ + Malonyl-[acyl-carrier protein] → 10-methyl-3-oxo-dodecanoyl-ACP + acyl carrier protein + CO2 | cytosol | 2.3.1.41 | HMPREF9382_RS00535 and HMPREF9382_RS00510 | -
10-methyl-3-oxo-dodecanoyl-ACPNADP+ oxidoreductase | 10-methyl-3-oxo-dodecanoyl-ACP + H+ + NADPH ⇌ 10-methyl-3-hydroxy-dodecanoyl-ACP + NADP+ | cytosol | 1.1.1.100 | HMPREF9382_RS00515 | -
10-methyl-3-hydroxy-dodecanoyl-ACP hydro-lyase | 10-methyl-3-hydroxy-dodecanoyl-ACP → 10-methyl-trans-dodec-2-enoyl-ACP + H2O | cytosol | 4.2.1.59 | - | -
10mtddec2eACP[c][e]:nad[c]P+ oxidoreductase (A-specific) | 10-methyl-trans-dodec-2-enoyl-ACP + H+ + NADPH → 10-methyl-dodecanoyl-ACP + NADP+ | cytosol | 1.3.1.10 | - | -
10-methyl-dodecanoyl-ACPmalonyl-[acyl-carrier-protein] C-acyltransferase (decarboxylating) | 10-methyl-dodecanoyl-ACP + H+ + Malonyl-[acyl-carrier protein] → 12-methyl-3-oxo-tetra-decanoyl-ACP + acyl carrier protein + CO2 | cytosol | 2.3.1.41 | HMPREF9382_RS00510 and HMPREF9382_RS00535 | -
12-methyl-3-oxo-tetra-decanoyl-ACPNADP+ oxidoreductase | 12-methyl-3-oxo-tetra-decanoyl-ACP + H+ + NADPH ⇌ 12-methyl-3-hydroxy-tetra-decanoyl-ACP + NADP+ | cytosol | 1.1.1.100 | HMPREF9382_RS00515 | -
12-methyl-3-hydroxy-tetra-decanoyl-ACP hydro-lyase | 12-methyl-3-hydroxy-tetra-decanoyl-ACP → 12-methyl-trans-tetra-dec-2-enoyl-ACP + H2O | cytosol | 4.2.1.59 | - | -
12-methyl-trans-tetra-dec-2-enoyl-ACPNAD+ oxidoreductase (A-specific) | 12-methyl-trans-tetra-dec-2-enoyl-ACP + H+ + NADH → 12-methyl-tetra-decanoyl-ACP + NAD+ | cytosol | 1.3.1.9 | - | -
12-methyl-tetra-decanoyl-ACPmalonyl-[acyl-carrier-protein] C-acyltransferase (decarboxylating) | 12-methyl-tetra-decanoyl-ACP + H+ + Malonyl-[acyl-carrier protein] → 14-methyl-3-oxo-hexa-decanoyl-ACP + acyl carrier protein + CO2 | cytosol | 2.3.1.41 | HMPREF9382_RS00510 and HMPREF9382_RS00535 | -
14-methyl-3-oxo-hexa-decanoyl-ACPNADP+ oxidoreductase | 14-methyl-3-oxo-hexa-decanoyl-ACP + H+ + NADPH ⇌ 14-methyl-3-hydroxy-hexa-decanoyl-ACP + NADP+ | cytosol | 1.1.1.100 | HMPREF9382_RS00515 | -
14-methyl-3-hydroxy-hexa-decanoyl-ACP hydro-lyase | 14-methyl-3-hydroxy-hexa-decanoyl-ACP → 14-methyl-trans-hexa-dec-2-enoyl-ACP + H2O | cytosol | 4.2.1.59 | - | -
14mtpalm2eACP[c][e]:nad[c]P+ oxidoreductase (A-specific) | 14-methyl-trans-hexa-dec-2-enoyl-ACP + H+ + NADPH → 14-methyl-hexa-decanoyl-ACP + NADP+ | cytosol | 1.3.1.10 | - | -
4-methyl-pentanoyl-ACPmalonyl-[acyl-carrier-protein] C-acyltransferase (decarboxylating) | 4-methyl-pentanoyl-ACP + H+ + Malonyl-[acyl-carrier protein] → 6-methyl-3-oxo-heptanoyl-ACP + acyl carrier protein + CO2 | cytosol | 2.3.1.41 | HMPREF9382_RS00535 and HMPREF9382_RS00510 | -
6-methyl-3-oxo-heptanoyl-ACPNADP+ oxidoreductase | 6-methyl-3-oxo-heptanoyl-ACP + H+ + NADPH ⇌ 6-methyl-3-hydroxy-heptanoyl-ACP + NADP+ | cytosol | 1.1.1.100 | HMPREF9382_RS00515 | -
6-methyl-heptanoyl-ACPmalonyl-[acyl-carrier-protein] C-acyltransferase (decarboxylating) | 6-methyl-heptanoyl-ACP + H+ + Malonyl-[acyl-carrier protein] → 8-methyl-3-oxo-nonanoyl-ACP + acyl carrier protein + CO2 | cytosol | 2.3.1.41 | HMPREF9382_RS00510 and HMPREF9382_RS00535 | -
8-methyl-3-oxo-nonanoyl-ACPNADP+ oxidoreductase | 8-methyl-3-oxo-nonanoyl-ACP + H+ + NADPH ⇌ 8-methyl-3-hydroxy-nonanoyl-ACP + NADP+ | cytosol | 1.1.1.100 | HMPREF9382_RS00515 | -
8-methyl-nonanoyl-ACPmalonyl-[acyl-carrier-protein] C-acyltransferase (decarboxylating) | 8-methyl-nonanoyl-ACP + H+ + Malonyl-[acyl-carrier protein] → 10-methyl-3-oxo-undecanoyl-ACP + acyl carrier protein + CO2 | cytosol | 2.3.1.41 | HMPREF9382_RS00510 and HMPREF9382_RS00535 | -
10-methyl-3-oxo-undecanoyl-ACPNADP+ oxidoreductase | 10-methyl-3-oxo-undecanoyl-ACP + H+ + NADPH ⇌ 10-methyl-3-hydroxy-undecanoyl-ACP + NADP+ | cytosol | 1.1.1.100 | HMPREF9382_RS00515 | -
3-hydroxyacyl-CoA dehydratase (3-hydroxybutanoyl-CoA) | (S)-3-hydroxybutanoyl-CoA(4-) ⇌ crotonoyl-CoA(4-) + H2O | cytosol | 4.2.1.17 | WP_002908089.1 | -
3-hydroxyacyl-CoA dehydratase (3-hydroxyisobutyryl-CoA) | 2-Methylprop-2-enoyl-CoA + H2O → (S)-3-Hydroxyisobutyryl-CoA | cytosol | 4.2.1.17 | WP_002908089.1 | -
3-hydroxyacyl-CoA dehydratase (3-hydroxyoctanoyl-CoA) | (S)-3-Hydroxyoctanoyl-CoA ⇌ H2O + trans-Oct-2-enoyl-CoA | cytosol | 4.2.1.17 | WP_002908089.1 | -
acyl-CoA dehydrogenase (octanoyl-CoA), reversed | H+ + NADH + trans-Oct-2-enoyl-CoA → NAD+ + Octanoyl-CoA (n-C8:0CoA) | cytosol | 1.3.8.7, 1.3.8.8 | HMPREF9382_RS00475 | -
3-hydroxyacyl-CoA dehydratase (3-hydroxydecanoyl-CoA) | (S)-3-Hydroxydecanoyl-CoA ⇌ trans-Dec-2-enoyl-CoA + H2O | cytosol | 4.2.1.17 | WP_002908089.1 | -
acyl-CoA dehydrogenase (decanoyl-CoA), reversed | trans-Dec-2-enoyl-CoA + H+ + NADH → Decanoyl-CoA (n-C10:0CoA) + NAD+ | cytosol | 1.3.8.7, 1.3.8.8 | HMPREF9382_RS00475 | -
3-hydroxyacyl-CoA dehydratase (3-hydroxydodecanoyl-CoA) | (S)-3-Hydroxydodecanoyl-CoA ⇌ trans-Dodec-2-enoyl-CoA + H2O | cytosol | 4.2.1.17 | WP_002908089.1 | -
acyl-CoA dehydrogenase (dodecanoyl-CoA), reversed | trans-Dodec-2-enoyl-CoA + H+ + NADH → Dodecanoyl-CoA (n-C12:0CoA) + NAD+ | cytosol | 1.3.8.7, 1.3.8.8 | HMPREF9382_RS00475 | -
3-hydroxyacyl-CoA dehydratase (3-hydroxytetradecanoyl-CoA) | (S)-3-Hydroxytetradecanoyl-CoA ⇌ H2O + trans-Tetradec-2-enoyl-CoA | cytosol | 4.2.1.17 | WP_002908089.1 | -
acyl-CoA dehydrogenase (tetradecanoyl-CoA), reversed | H+ + NADH + trans-Tetradec-2-enoyl-CoA → NAD+ + Tetradecanoyl-CoA (n-C14:0CoA) | cytosol | 1.3.8.7, 1.3.8.8 | HMPREF9382_RS00475 | -
3-hydroxyacyl-CoA dehydratase (3-hydroxyhexadecanoyl-CoA) | (S)-3-Hydroxyhexadecanoyl-CoA ⇌ H2O + trans-Hexadec-2-enoyl-CoA | cytosol | 4.2.1.17 | WP_002908089.1 | -
acyl-CoA dehydrogenase (hexadecanoyl-CoA), irreversible | H+ + trans-Hexadec-2-enoyl-CoA + NADH → NAD+ + Palmitoyl-CoA (n-C16:0CoA) | cytosol | 1.3.8.7, 1.3.8.8 | HMPREF9382_RS00475 | -
2-Methylprop-2-enoyl-CoA (2-Methylbut-2-enoyl-CoA) | 2-methylcrotonoyl-CoA(4-) + H2O ⇌ (2S,3S)-3-hydroxy-2-methylbutanoyl-CoA(4-) | cytosol | 4.2.1.17 | WP_002908089.1 | -
beta-ketoacyl-ACP synthase | Acetyl-ACP + H+ + Malonyl-[acyl-carrier protein] → acyl carrier protein + Acetoacetyl-ACP + CO2 | cytosol | 2.3.1.41 | HMPREF9382_RS00535 and HMPREF9382_RS00510 | -
3-oxoacyl-[acyl-carrier-protein] reductase (n-C4:0) | Acetoacetyl-ACP + H+ + NADPH ⇌ (3R)-3-Hydroxyacyl-[acyl-carrier protein] + NADP+ | cytosol | 1.1.1.100 | HMPREF9382_RS00515 | -
3-hydroxyacyl-[acyl-carrier-protein] dehydratase (n-C4:0) | (3R)-3-Hydroxyacyl-[acyl-carrier protein] → But-2-enoyl-[acyl-carrier protein] + H2O | cytosol | 4.2.1.59 | - | -
enoyl-[acyl-carrier-protein] reductase (NADH) (n-C4:0) | But-2-enoyl-[acyl-carrier protein] + H+ + NADH → Butyryl-ACP (n-C4:0ACP) + NAD+ | cytosol | 1.3.1.9 | - | -
3-oxoacyl-[acyl-carrier-protein] synthase (n-C6:0) | Butyryl-ACP (n-C4:0ACP) + H+ + Malonyl-[acyl-carrier protein] → 3-Oxohexanoyl-[acyl-carrier protein] + acyl carrier protein + CO2 | cytosol | 2.3.1.41 | HMPREF9382_RS00510 and HMPREF9382_RS00535 | -
3-oxoacyl-[acyl-carrier-protein] reductase (n-C6:0) | 3-Oxohexanoyl-[acyl-carrier protein] + H+ + NADPH ⇌ (R)-3-Hydroxyhexanoyl-[acyl-carrier protein] + NADP+ | cytosol | 1.1.1.100 | HMPREF9382_RS00515 | -
3-hydroxyacyl-[acyl-carrier-protein] dehydratase (n-C6:0) | (R)-3-Hydroxyhexanoyl-[acyl-carrier protein] → H2O + trans-Hex-2-enoyl-[acyl-carrier protein] | cytosol | 4.2.1.59 | - | -
enoyl-[acyl-carrier-protein] reductase (NADH) (n-C6:0) | H+ + NADH + trans-Hex-2-enoyl-[acyl-carrier protein] → Hexanoyl-ACP (n-C6:0ACP) + NAD+ | cytosol | 1.3.1.9 | - | -
3-oxoacyl-[acyl-carrier-protein] synthase (n-C8:0) | H+ + Hexanoyl-ACP (n-C6:0ACP) + Malonyl-[acyl-carrier protein] → 3-Oxooctanoyl-[acyl-carrier protein] + acyl carrier protein + CO2 | cytosol | 2.3.1.41 | HMPREF9382_RS00535 and HMPREF9382_RS00510 | -
3-oxoacyl-[acyl-carrier-protein] reductase (n-C8:0) | 3-Oxooctanoyl-[acyl-carrier protein] + H+ + NADPH ⇌ (R)-3-Hydroxyoctanoyl-[acyl-carrier protein] + NADP+ | cytosol | 1.1.1.100 | HMPREF9382_RS00515 | -
3-hydroxyacyl-[acyl-carrier-protein] dehydratase (n-C8:0) | (R)-3-Hydroxyoctanoyl-[acyl-carrier protein] → H2O + trans-Oct-2-enoyl-[acyl-carrier protein] | cytosol | 4.2.1.59 | - | -
enoyl-[acyl-carrier-protein] reductase (NADH) (n-C8:0) | H+ + NADH + trans-Oct-2-enoyl-[acyl-carrier protein] → NAD+ + Octanoyl-ACP (n-C8:0ACP) | cytosol | 1.3.1.9 | - | -
3-oxoacyl-[acyl-carrier-protein] synthase (n-C10:0) | H+ + Malonyl-[acyl-carrier protein] + Octanoyl-ACP (n-C8:0ACP) → 3-Oxodecanoyl-[acyl-carrier protein] + acyl carrier protein + CO2 | cytosol | 2.3.1.41 | HMPREF9382_RS00535 and HMPREF9382_RS00510 | -
3-oxoacyl-[acyl-carrier-protein] reductase (n-C10:0) | 3-Oxodecanoyl-[acyl-carrier protein] + H+ + NADPH ⇌ (R)-3-Hydroxydecanoyl-[acyl-carrier protein] + NADP+ | cytosol | 1.1.1.100 | HMPREF9382_RS00515 | -
3-hydroxyacyl-[acyl-carrier-protein] dehydratase (n-C10:0) | (R)-3-Hydroxydecanoyl-[acyl-carrier protein] → H2O + trans-Dec-2-enoyl-[acyl-carrier protein] | cytosol | 4.2.1.59 | - | -
enoyl-[acyl-carrier-protein] reductase (NADH) (n-C10:0) | H+ + NADH + trans-Dec-2-enoyl-[acyl-carrier protein] → Decanoyl-ACP (n-C10:0ACP) + NAD+ | cytosol | 1.3.1.9 | - | -
3-oxoacyl-[acyl-carrier-protein] synthase (n-C12:0) | Decanoyl-ACP (n-C10:0ACP) + H+ + Malonyl-[acyl-carrier protein] → 3-Oxododecanoyl-[acyl-carrier protein] + acyl carrier protein + CO2 | cytosol | 2.3.1.41 | HMPREF9382_RS00510 and HMPREF9382_RS00535 | -
3-oxoacyl-[acyl-carrier-protein] reductase (n-C12:0) | 3-Oxododecanoyl-[acyl-carrier protein] + H+ + NADPH ⇌ (R)-3-Hydroxydodecanoyl-[acyl-carrier protein] + NADP+ | cytosol | 1.1.1.100 | HMPREF9382_RS00515 | -
3-hydroxyacyl-[acyl-carrier-protein] dehydratase (n-C12:0) | (R)-3-Hydroxydodecanoyl-[acyl-carrier protein] → H2O + trans-Dodec-2-enoyl-[acyl-carrier protein] | cytosol | 4.2.1.59 | - | -
enoyl-[acyl-carrier-protein] reductase (NADH) (n-C12:0) | H+ + NADH + trans-Dodec-2-enoyl-[acyl-carrier protein] → Dodecanoyl-ACP (n-C12:0ACP) + NAD+ | cytosol | 1.3.1.9 | - | -
3-oxoacyl-[acyl-carrier-protein] synthase (n-C14:0) | Dodecanoyl-ACP (n-C12:0ACP) + H+ + Malonyl-[acyl-carrier protein] → 3-Oxotetradecanoyl-[acyl-carrier protein] + acyl carrier protein + CO2 | cytosol | 2.3.1.41 | HMPREF9382_RS00535 and HMPREF9382_RS00510 | -
3-oxoacyl-[acyl-carrier-protein] reductase (n-C14:0) | 3-Oxotetradecanoyl-[acyl-carrier protein] + H+ + NADPH ⇌ (R)-3-Hydroxytetradecanoyl-[acyl-carrier protein] + NADP+ | cytosol | 1.1.1.100 | HMPREF9382_RS00515 | -
3-hydroxyacyl-[acyl-carrier-protein] dehydratase (n-C14:0) | (R)-3-Hydroxytetradecanoyl-[acyl-carrier protein] → H2O + trans-Tetradec-2-enoyl-[acyl-carrier protein] | cytosol | 4.2.1.59 | - | -
enoyl-[acyl-carrier-protein] reductase (NADH) (n-C14:0) | H+ + NADH + trans-Tetradec-2-enoyl-[acyl-carrier protein] → Myristoyl-ACP (n-C14:0ACP) + NAD+ | cytosol | 1.3.1.9 | - | -
3-oxoacyl-[acyl-carrier-protein] synthase (n-C16:0) | H+ + Malonyl-[acyl-carrier protein] + Myristoyl-ACP (n-C14:0ACP) → 3-Oxohexadecanoyl-[acyl-carrier protein] + acyl carrier protein + CO2 | cytosol | 2.3.1.41 | HMPREF9382_RS00535 and HMPREF9382_RS00510 | -
3-oxoacyl-[acyl-carrier-protein] reductase (n-C16:0) | 3-Oxohexadecanoyl-[acyl-carrier protein] + H+ + NADPH ⇌ R-3-hydroxypalmitoyl-[acyl-carrier protein] + NADP+ | cytosol | 1.1.1.100 | HMPREF9382_RS00515 | -
3-hydroxyacyl-[acyl-carrier-protein] dehydratase (n-C16:0) | R-3-hydroxypalmitoyl-[acyl-carrier protein] → H2O + trans-Hexadec-2-enoyl-[acyl-carrier protein] | cytosol | 4.2.1.59 | - | -
enoyl-[acyl-carrier-protein] reductase (NADH) (n-C16:0) | H+ + NADH + trans-Hexadec-2-enoyl-[acyl-carrier protein] → NAD+ + Palmitoyl-ACP (n-C16:0ACP) | cytosol | 1.3.1.9 | - | -
3-oxoacyl-[acyl-carrier-protein] synthase (n-C18:0) | H+ + Malonyl-[acyl-carrier protein] + Palmitoyl-ACP (n-C16:0ACP) → 3-Oxooctadecanoyl-[acyl-carrier protein] + acyl carrier protein + CO2 | cytosol | 2.3.1.41 | HMPREF9382_RS00510 and HMPREF9382_RS00535 | -
3-oxoacyl-[acyl-carrier-protein] reductase (n-C18:0) | 3-Oxooctadecanoyl-[acyl-carrier protein] + H+ + NADPH ⇌ (R)-3-Hydroxyoctadecanoyl-[acyl-carrier protein] + NADP+ | cytosol | 1.1.1.100 | HMPREF9382_RS00515 | -
3-hydroxyacyl-[acyl-carrier-protein] dehydratase (n-C18:0) | (R)-3-Hydroxyoctadecanoyl-[acyl-carrier protein] → H2O + trans-octadec-2-enoyl-[acyl-carrier protein] | cytosol | 4.2.1.59 | - | -
enoyl-[acyl-carrier-protein] reductase (NADH) (n-C18:0) | H+ + NADH + trans-octadec-2-enoyl-[acyl-carrier protein] → NAD+ + Octadecanoyl-ACP (n-C18:0ACP) | cytosol | 1.3.1.9 | - | -

Genes: HMPREF9382_RS00515, HMPREF9382_RS00535, HMPREF9382_RS00510, HMPREF9382_RS00475, WP_002908089.1

Subsystem: Fatty acid synthesis